A KEGG organism pathway
Organism: Xanthomonas euvesicatoria pv. vesicatoria (Prokaryotes > Bacteria > other Gammaproteobacteria > Xanthomonas)
Genes are placed on KEGG's reference pathway by orthology. The organism may not use every step.

## Genes
fliC (XCV2022): flagellin and related hook-associated proteins [K02406]
tufA (XCV0984): elongation factor Tu [K02358]
tufB (XCV0996): elongation factor Tu [K02358]
glpK (XCV0372): glycerol kinase [K00864; EC 2.7.1.30]
htpG (XCV2711): heat shock protein G [K04079]
XCV1316: putative Hsp90-family heat shock protein [K04079]
avrRxv (XCV0471): avirulence protein AvrRxv [K08598]
xopO (XCV1055): Xanthomonas outer protein O [K18874]
xopD (XCV0437): Xanthomonas outer protein D [K18879]
raxA (XCV1245): membrane fusion protein RaxA [K13408]
raxB (XCV1246): ABC transporter permease and ATP-binding protein RaxB [K13409]
raxC (XCV3591): outer membrane efflux protein RaxC [K12340]
raxST (XCV1244): putative sulfotransferase RaxST [K13472]

Name of this pathway: Plant-pathogen interaction - Xanthomonas euvesicatoria pv. vesicatoria
KEGG pathway xcv04626
Class: Organismal Systems > Environmental adaptation

Plants lack animal-like adaptive immunity mechanisms, and therefore have evolved a specific system with multiple layers against invading pathogens. The primary response includes the perception of pathogens by cell-surface pattern-recognition receptors (PRRs) and is referred to as PAMP-triggered immunity (PTI). Activation of FLS2 and EFR triggers MAPK signaling pathway that activates defense genes for antimictobial compounds. The increase in the cytosolic Ca2+ concentration is also a regulator for production of reactive oxygen species and localized programmed cell death/hypersensitive response. The secondary response is called effector-triggered immunity (ETI). Pathogens can acquire the ability to suppress PTI by directly injecting effector proteins into the plant cell through secretion systems. In addition, pathogens can manipulate plant hormone signaling pathways to evade host immune responses using coronatine toxin. Some plants possess specific intracellular surveillance proteins (R proteins) to monitor the presence of pathogen virulence proteins. This ETI occurs with localized programmed cell death to arrest pathogen growth, resulting in cultivar-specific disease resistance.
